One subsystem of Model Exported from COBRA Toolbox (duartetorreserick/Genome-scale_metabolic_reconstruction), a genome-scale metabolic model of an organism or community that the file does not name: 12 reactions and 8 genes.
The model file names no subsystems; reactions are grouped by the subsystem or pathway that their identifiers have in BiGG, VMH, KEGG or MetaCyc, so a group may be only a fragment of its pathway.

1. S-Adenosyl-L-methionine:methylethanolamine phosphate, EC 2.1.1.103
   S-adenosyl-L-methionine + N-methylethanolamine phosphate → S-adenosyl-L-homocysteine + H+ + N-dimethylethanolamine phosphate  (cytosol)

2. S-Adenosyl-L-methionine:phosphodimethylethanolamine, EC 2.1.1.103
   S-adenosyl-L-methionine + N-dimethylethanolamine phosphate → S-adenosyl-L-homocysteine + H+ + phosphocholine  (cytosol)

3. RXN4FS-3, EC 2.7.7.-
   H+ + N-dimethylethanolamine phosphate + CTP → diphosphate + CDP-N-dimethylethanolamine  (cytosol)

4. RXN4FS-4, EC 2.7.8.-
   a 1,2-diacyl-sn-glycerol + CDP-N-dimethylethanolamine → H+ + CMP + a phosphatidyl-N-dimethylethanolamine  (cytosol)

5. phosphatidyl-N-dimethylethanolamine N-methyltransferase, EC 2.1.1.71
   S-adenosyl-L-methionine + a phosphatidyl-N-dimethylethanolamine → S-adenosyl-L-homocysteine + H+ + a phosphatidylcholine  (cytosol)

6. 2.7.7.57-RXN
   H+ + N-methylethanolamine phosphate + CTP → diphosphate + CDP-N-methylethanolamine  (cytosol)

7. RXN4FS-1, EC 2.7.8.-
   a 1,2-diacyl-sn-glycerol + CDP-N-methylethanolamine → H+ + CMP + a phosphatidyl-N-methylethanolamine  (cytosol)

8. ATP:choline phosphotransferase, EC 2.7.1.32
   ATP + choline → H+ + phosphocholine + ADP  (cytosol)
   Genes: G_PHVUL.005G017000 or G_PHVUL.004G089000 or G_PHVUL.007G083800

9. L-1-phosphatidylethanolamine:L-serine phosphatidyltransferase, EC 2.7.8.29
   a phosphatidylethanolamine + L-serine → ethanolamine + a phosphatidylserine  (cytosol)

10. ATP:ethanolamine O-phosphotransferase, EC 2.7.1.82
   ATP + ethanolamine → H+ + ADP + O-phosphoethanolamine  (cytosol)
   Genes: G_PHVUL.009G197300 or G_PHVUL.005G017000 or G_PHVUL.011G197100 or G_PHVUL.004G089000 or G_PHVUL.007G083800

11. RXN-5641, EC 4.1.1.-
   H+ + L-serine → CO2 + ethanolamine  (cytosol)

12. CDPcholine:1,2-diacylglycerol cholinephosphotransferase, EC 2.7.8.2
   a 1,2-diacyl-sn-glycerol + CDP-choline → H+ + a phosphatidylcholine + CMP  (cytosol)
   Genes: G_PHVUL.010G156400 or G_PHVUL.003G044000 or G_PHVUL.001G209800

Genes: G_PHVUL.005G017000, G_PHVUL.004G089000, G_PHVUL.007G083800, G_PHVUL.009G197300, G_PHVUL.011G197100, G_PHVUL.010G156400, G_PHVUL.003G044000, G_PHVUL.001G209800

Subsystem: superpathway of phospholipid biosynthesis II (plants)